TBepi4208Balanced (celawson87/reverseEcology): ABC transporter dipeptide (TC 3.A.1.5.2)
Organism: an organism or community that the file does not name
19 reactions and 1 gene.

- ATP [cytoplasm] + H2O [cytoplasm] + met-L-ala-L [extracellular] => ADP [cytoplasm] + H+ [cytoplasm] + met-L-ala-L [cytoplasm] + Phosphate [cytoplasm]. Dipeptide transport via ABC system (met-ala) (EC 3.A.1.5.-), encoded by kb|g.236069.CDS.93.
- ATP [cytoplasm] + H2O [cytoplasm] + Ala-Leu [extracellular] => ADP [cytoplasm] + H+ [cytoplasm] + Phosphate [cytoplasm] + Ala-Leu [cytoplasm]. Dipeptide transport via ABC system (ala-leu) (EC 3.6.3.23, 3.A.1.5.-), encoded by kb|g.236069.CDS.93.
- ATP [cytoplasm] + H2O [cytoplasm] + Gly-Cys [extracellular] => ADP [cytoplasm] + H+ [cytoplasm] + Phosphate [cytoplasm] + Gly-Cys [cytoplasm]. Gly-Cys ABC transporters (EC 3.A.1.5.-), encoded by kb|g.236069.CDS.93.
- ATP [cytoplasm] + H2O [cytoplasm] + Gly-Tyr [extracellular] => ADP [cytoplasm] + H+ [cytoplasm] + Phosphate [cytoplasm] + Gly-Tyr [cytoplasm]. Gly-Try ABC transporters (EC 3.A.1.5.-), encoded by kb|g.236069.CDS.93.
- ATP [cytoplasm] + H2O [cytoplasm] + Cys-Gly [extracellular] => ADP [cytoplasm] + H+ [cytoplasm] + Phosphate [cytoplasm] + Cys-Gly [cytoplasm]. Dipeptide transport via ABC system (cgly) (EC 3.6.3.23, 3.A.1.5.-), encoded by kb|g.236069.CDS.93.
- ATP [cytoplasm] + H2O [cytoplasm] + ala-L-glu-L [extracellular] => ADP [cytoplasm] + H+ [cytoplasm] + Phosphate [cytoplasm] + ala-L-glu-L [cytoplasm]. Dipeptide transport via ABC system (ala-glu) (EC 3.A.1.5.-), encoded by kb|g.236069.CDS.93.
- ATP [cytoplasm] + H2O [cytoplasm] + gly-asp-L [extracellular] => ADP [cytoplasm] + H+ [cytoplasm] + Phosphate [cytoplasm] + gly-asp-L [cytoplasm]. Dipeptide transport via ABC system (gly-asp) (EC 3.6.3.23), encoded by kb|g.236069.CDS.93.
- ATP [cytoplasm] + H2O [cytoplasm] + Ala-His [extracellular] => ADP [cytoplasm] + H+ [cytoplasm] + Phosphate [cytoplasm] + Ala-His [cytoplasm]. Dipeptide transport via ABC system (ala-his) (EC 3.6.3.23, 3.A.1.5.-), encoded by kb|g.236069.CDS.93.
- ATP [cytoplasm] + H2O [cytoplasm] + Gly-Leu [extracellular] => ADP [cytoplasm] + H+ [cytoplasm] + Phosphate [cytoplasm] + Gly-Leu [cytoplasm]. Gly-Leu ABC transporters (EC 3.A.1.5.-), encoded by kb|g.236069.CDS.93.
- ATP [cytoplasm] + H2O [cytoplasm] + ala-L-asp-L [extracellular] => ADP [cytoplasm] + H+ [cytoplasm] + Phosphate [cytoplasm] + ala-L-asp-L [cytoplasm]. Dipeptide transport via ABC system (ala-asp) (EC 3.6.3.23, 3.A.1.5.-), encoded by kb|g.236069.CDS.93.
- ATP [cytoplasm] + H2O [cytoplasm] + Ala-Gln [extracellular] => ADP [cytoplasm] + H+ [cytoplasm] + Phosphate [cytoplasm] + Ala-Gln [cytoplasm]. Dipeptide transport via ABC system (ala-gln) (EC 3.6.3.23, 3.A.1.5.-), encoded by kb|g.236069.CDS.93.
- ATP [cytoplasm] + H2O [cytoplasm] + gly-glu-L [extracellular] => ADP [cytoplasm] + H+ [cytoplasm] + Phosphate [cytoplasm] + gly-glu-L [cytoplasm]. Dipeptide transport via ABC system (gly-glu), encoded by kb|g.236069.CDS.93.
- ATP [cytoplasm] + H2O [cytoplasm] + Gly-Gln [extracellular] => ADP [cytoplasm] + H+ [cytoplasm] + Phosphate [cytoplasm] + Gly-Gln [cytoplasm]. Dipeptide transport via ABC system (gly-gln) (EC 3.6.3.23, 3.A.1.5.-), encoded by kb|g.236069.CDS.93.
- ATP [cytoplasm] + H2O [cytoplasm] + gly-asn-L [extracellular] => ADP [cytoplasm] + H+ [cytoplasm] + Phosphate [cytoplasm] + gly-asn-L [cytoplasm]. Dipeptide transport via ABC system (gly-asn) (EC 3.A.1.5.-), encoded by kb|g.236069.CDS.93.
- ATP [cytoplasm] + H2O [cytoplasm] + L-alanylglycine [extracellular] => ADP [cytoplasm] + H+ [cytoplasm] + Phosphate [cytoplasm] + L-alanylglycine [cytoplasm]. Dipeptide transport via ABC system (ala-gly) (EC 3.6.3.23, 3.A.1.5.-), encoded by kb|g.236069.CDS.93.
- ATP [cytoplasm] + H2O [cytoplasm] + Gly-Met [extracellular] => ADP [cytoplasm] + H+ [cytoplasm] + Phosphate [cytoplasm] + Gly-Met [cytoplasm]. Dipeptide transport via ABC system (gly-met) (EC 3.6.3.23, 3.A.1.5.-), encoded by kb|g.236069.CDS.93.
- ATP [cytoplasm] + H2O [cytoplasm] + Gly-Phe [extracellular] => ADP [cytoplasm] + H+ [cytoplasm] + Phosphate [cytoplasm] + Gly-Phe [cytoplasm]. Gly-Phe ABC transporters (EC 3.A.1.5.-), encoded by kb|g.236069.CDS.93.
- ATP [cytoplasm] + H2O [cytoplasm] + ala-L-Thr-L [extracellular] => ADP [cytoplasm] + H+ [cytoplasm] + ala-L-Thr-L [cytoplasm] + Phosphate [cytoplasm]. Dipeptide transport via ABC system (ala-thr) (EC 3.A.1.5.-), encoded by kb|g.236069.CDS.93.
- ATP [cytoplasm] + H2O [cytoplasm] + gly-pro-L [extracellular] => ADP [cytoplasm] + H+ [cytoplasm] + Phosphate [cytoplasm] + gly-pro-L [cytoplasm]. Dipeptide transport via ABC system (gly-pro-L) (EC 3.A.1.5.-), encoded by kb|g.236069.CDS.93.